# Ribosome - Psychrobacter sp. PAMC27889
KEGG pathway psyp03010
Organism: Psychrobacter sp. PAMC27889 (Prokaryotes > Bacteria > other Gammaproteobacteria > Psychrobacter)
Derived from the reference map by orthology, which does not show that the pathway is active here.
Only part of this genome's gene assignments is listed here.
Class: Genetic Information Processing > Translation

Genes
- rplA (E5677_01285): large subunit ribosomal protein L1 [K02863]
- rplK (E5677_01280): large subunit ribosomal protein L11 [K02867]
- rplM (E5677_03705): large subunit ribosomal protein L13 [K02871]
- rplN (E5677_10520): large subunit ribosomal protein L14 [K02874]
- rplO (E5677_10475): large subunit ribosomal protein L15 [K02876]
- rplP (E5677_10535): large subunit ribosomal protein L16 [K02878]
- rplB (E5677_10555): large subunit ribosomal protein L2 [K02886]
- rplT (E5677_00670): large subunit ribosomal protein L20 [K02887]
- rplU (E5677_03660): large subunit ribosomal protein L21 [K02888]
- rplX (E5677_10515): large subunit ribosomal protein L24 [K02895]
- E5677_12400: 50S ribosomal protein L25/general stress protein Ctc [K02897]
- rpmB (E5677_02350): large subunit ribosomal protein L28 [K02902]
- rpmC (E5677_10530): large subunit ribosomal protein L29 [K02904]
- rplC (E5677_10570): large subunit ribosomal protein L3 [K02906]
- rpmD (E5677_10480): large subunit ribosomal protein L30 [K02907]
- E5677_01145: type B 50S ribosomal protein L31 [K02909]
- rpmF (E5677_10420): large subunit ribosomal protein L32 [K02911]
- rpmG (E5677_02345): large subunit ribosomal protein L33 [K02913]
- rpmI (E5677_00665): large subunit ribosomal protein L35 [K02916]
- rpmJ (E5677_10465): large subunit ribosomal protein L36 [K02919]
- rplD (E5677_10565): large subunit ribosomal protein L4 [K02926]
- rplE (E5677_10510): large subunit ribosomal protein L5 [K02931]
- rplF (E5677_10495): large subunit ribosomal protein L6 [K02933]
- rplL (E5677_01295): large subunit ribosomal protein L7/L12 [K02935]
- rplI (E5677_08440): large subunit ribosomal protein L9 [K02939]
- rpsJ (E5677_10575): small subunit ribosomal protein S10 [K02946]
- rpsK (E5677_10455): small subunit ribosomal protein S11 [K02948]
- rpsL (E5677_01245): small subunit ribosomal protein S12 [K02950]
- rpsM (E5677_10460): small subunit ribosomal protein S13 [K02952]
- rpsN (E5677_10505): small subunit ribosomal protein S14 [K02954]
- rpsO (E5677_13015): small subunit ribosomal protein S15 [K02956]
- rpsP (E5677_00555): small subunit ribosomal protein S16 [K02959]
- rpsQ (E5677_10525): small subunit ribosomal protein S17 [K02961]
- rpsR (E5677_08435): small subunit ribosomal protein S18 [K02963]
- rpsS (E5677_10550): small subunit ribosomal protein S19 [K02965]
- rpsB (E5677_11200): small subunit ribosomal protein S2 [K02967]
- rpsT (E5677_09145): small subunit ribosomal protein S20 [K02968]
- rpsU (E5677_12130): small subunit ribosomal protein S21 [K02970]
- rpsC (E5677_10540): small subunit ribosomal protein S3 [K02982]
- rpsD (E5677_10450): small subunit ribosomal protein S4 [K02986]
- rpsF (E5677_08430): small subunit ribosomal protein S6 [K02990]
- rpsG (E5677_01250): small subunit ribosomal protein S7 [K02992]
- rpsH (E5677_10500): small subunit ribosomal protein S8 [K02994]
- rpsI (E5677_03700): small subunit ribosomal protein S9 [K02996]
